Arginine biosynthesis - Bifidobacterium adolescentis JCM 19861
KEGG pathway bfj00220
Organism: Bifidobacterium adolescentis JCM 19861 (Prokaryotes > Bacteria > Actinomycetota > Bifidobacterium)
The steps and any description are KEGG's general ones. This genome's genes are matched to them by orthology.
Class: Metabolism > Amino acid metabolism

Ornithine biosynthesis, glutamate => ornithine (module M00028, complete in this genome)
1) L-Glutamate => N-Acetyl-L-glutamate. Acetyl-CoA + L-Glutamate <=> CoA + N-Acetyl-L-glutamate (R00259, EC 2.3.1.1). Catalysed by glutamate N-acetyltransferase / amino-acid N-acetyltransferase: argJ (B19861_11170); N-acetylglutamate synthase: B19861_18520.
2) N-Acetyl-L-glutamate => N-Acetyl-L-glutamate 5-phosphate. ATP + N-Acetyl-L-glutamate <=> ADP + N-Acetyl-L-glutamate 5-phosphate (R02649, EC 2.7.2.8). Catalysed by acetylglutamate kinase: argB (B19861_11160).
3) N-Acetyl-L-glutamate 5-phosphate => N-Acetyl-L-glutamate 5-semialdehyde. N-Acetyl-L-glutamate 5-semialdehyde + Orthophosphate + NADP+ <=> N-Acetyl-L-glutamate 5-phosphate + NADPH + H+ (R03443, EC 1.2.1.38). Catalysed by N-acetyl-gamma-glutamyl-phosphate reductase: argC (B19861_11180).
4) N-Acetyl-L-glutamate 5-semialdehyde => N-Acetylornithine. N-Acetylornithine + 2-Oxoglutarate <=> N-Acetyl-L-glutamate 5-semialdehyde + L-Glutamate (R02283, EC 2.6.1.11). Catalysed by acetylornithine/N-succinyldiaminopimelate aminotransferase: B19861_11150.
5) N-Acetylornithine <=> L-Ornithine. N-Acetylornithine + L-Glutamate <=> L-Ornithine + N-Acetyl-L-glutamate (R02282, EC 2.3.1.35). Catalysed by glutamate N-acetyltransferase / amino-acid N-acetyltransferase: argJ.

Arginine biosynthesis, ornithine => arginine (module M00844, complete in this genome)
1) Carbamoyl phosphate + L-Ornithine => L-Citrulline. Carbamoyl phosphate + L-Ornithine <=> Orthophosphate + L-Citrulline (R01398, EC 2.1.3.3). Catalysed by ornithine carbamoyltransferase: argF (B19861_11140).
2) L-Citrulline + L-Aspartate => N-(L-Arginino)succinate. ATP + L-Citrulline + L-Aspartate <=> AMP + Diphosphate + N-(L-Arginino)succinate (R01954, EC 6.3.4.5). Catalysed by argininosuccinate synthase: B19861_11120.
3) N-(L-Arginino)succinate => L-Arginine + Fumarate. N-(L-Arginino)succinate <=> Fumarate + L-Arginine (R01086, EC 4.3.2.1). Catalysed by argininosuccinate lyase: argH (B19861_11110).

Ornithine-ammonia cycle (module M00978, partly present)
1) Ammonia => L-Glutamine. ATP + L-Glutamate + Ammonia <=> ADP + Orthophosphate + L-Glutamine (R00253, EC 6.3.1.2). Catalysed by glutamine synthetase: glnA_1 (B19861_11280), glnA_2 (B19861_14150).
2) L-Glutamine => Carbamoyl phosphate. 2 ATP + L-Glutamine + HCO3- + H2O <=> 2 ADP + Orthophosphate + L-Glutamate + Carbamoyl phosphate (R00575, EC 6.3.5.5). Catalysed by carbamoyl-phosphate synthase large subunit: carB (B19861_05260); carbamoyl-phosphate synthase small subunit: carA (B19861_05250).
3) Carbamoyl phosphate => L-Citrulline. Reaction R01398 (argF), as in step 1 of module M00844.
4) L-Citrulline => N-(L-Arginino)succinate. Reaction R01954 (B19861_11120), as in step 2 of module M00844.
5) N-(L-Arginino)succinate => L-Arginine. Reaction R01086 (argH), as in step 3 of module M00844.
6) L-Arginine => CO2 + Ammonia. Reaction R13308. No gene is listed for this step.

Further reactions
  L-Glutamate <=> Ammonia. L-Glutamate + NADP+ + H2O <=> 2-Oxoglutarate + Ammonia + NADPH + H+ (R00248, EC 1.4.1.4). Catalysed by glutamate dehydrogenase (NADP+): gdhA (B19861_00080).
  L-Glutamine => Ammonia. L-Glutamine + H2O <=> L-Glutamate + Ammonia (R00256, EC 6.3.5.5). Catalysed by carbamoyl-phosphate synthase large subunit: carB; carbamoyl-phosphate synthase small subunit: carA.
  2-Oxoglutarate => L-Glutamate. L-Alanine + 2-Oxoglutarate <=> Pyruvate + L-Glutamate (R00258, EC 2.6.1.2). Catalysed by alanine-synthesizing transaminase: B19861_09160.
  2-Oxoglutarate => L-Glutamate. L-Aspartate + 2-Oxoglutarate <=> Oxaloacetate + L-Glutamate (R00355, EC 2.6.1.1). Catalysed by aspartate aminotransferase: B19861_02430; aspartate aminotransferase: B19861_01890.

Modules complete in this genome
  Ornithine biosynthesis, glutamate => ornithine (M00028)
  Arginine biosynthesis, ornithine => arginine (M00844)
